bin_143 (David-Lee86/min-com-choc): lipid IVA biosynthesis (generic)
Organism: an organism or community that the file does not name
6 reactions and 7 genes.

- UDP-N-acetyl-α-D-glucosamine + a (3R)-3-hydroxyacyl-[acyl-carrier protein] -> UDP-3-O-[(3R)-3-hydroxyacyl]-N-acetyl-α-D-glucosamine + a soluble [acyl-carrier protein] in the cytosol. RXN-22480, no gene assigned.
- UDP-3-O-[(3R)-3-hydroxyacyl]-N-acetyl-α-D-glucosamine + H2O -> UDP-3-O-[(3R)-3-hydroxyacyl]-α-D-glucosamine + acetate in the cytosol. RXN-22481, encoded by (bin_143_contig4_30152_30874_+) or (bin_143_contig4_29893_30144_+).
- a (3R)-3-hydroxyacyl-[acyl-carrier protein] + UDP-3-O-[(3R)-3-hydroxyacyl]-α-D-glucosamine -> UDP-2-N,3-O-bis[(3R)-3-hydroxyacyl]-α-D-glucosamine + a soluble [acyl-carrier protein] + H+ in the cytosol. RXN-22482, no gene assigned.
- a lipid X + UDP-2-N,3-O-bis[(3R)-3-hydroxyacyl]-α-D-glucosamine -> a lipid A disaccharide + UDP + H+ in the cytosol. RXN-22484, encoded by (bin_143_contig9_142517_142849_-) or (bin_143_contig9_141906_142511_-) or (bin_143_contig9_141664_141918_-).
- a lipid A disaccharide + ATP -> a lipid IVA + ADP + H+ in the cytosol. RXN-22485, encoded by (bin_143_contig2_75610_75993_-) or (bin_143_contig2_75944_76522_-).
- UDP-2-N,3-O-bis[(3R)-3-hydroxyacyl]-α-D-glucosamine + H2O -> a lipid X + UMP + 2 H+ in the cytosol. RXN-22483, no gene assigned.

Genes: bin_143_contig9_142517_142849_-, bin_143_contig9_141906_142511_-, bin_143_contig9_141664_141918_-, bin_143_contig2_75610_75993_-, bin_143_contig2_75944_76522_-, bin_143_contig4_30152_30874_+, bin_143_contig4_29893_30144_+